One subsystem of AGORA2 Helicobacter pylori Hp A 27, a genome-scale metabolic model of Helicobacter pylori Hp A 27, version 2.01: 13 reactions and 15 genes.
Reactions are grouped by the subsystem they have in other AGORA2 strains.

1. aconitase (half-reaction A, Citrate hydro-lyase), EC 4.2.1.3
   Citrate ⇌ cis-Aconitate + H2O  (cytoplasm)
   Genes: DV47_RS06205

2. aconitase (half-reaction B, Isocitrate hydro-lyase), EC 4.2.1.3
   cis-Aconitate + H2O ⇌ Isocitrate  (cytoplasm)
   Genes: DV47_RS06205

3. Isocitrate Dehydrogenase (NADP), EC 1.1.1.42
   Isocitrate + NADP+ → 2-Oxoglutarate + CO2 + NADPH  (cytoplasm)
   Genes: 992057.3.1605_7.peg

4. 2-oxoglutarate synthase (rev), EC 1.2.7.3
   CO2 + Reduced ferredoxin + Succinyl-CoA ⇌ 2-Oxoglutarate + CoA + Oxidized ferredoxin + H+  (cytoplasm)
   Genes: 992057.3.567_16.peg or 992057.3.568_14.peg or 992057.3.570_17.peg

5. Oxaloacetate synthase, reversible, EC 2.3.3.1, 2.3.3.3, 4.1.3.7
   Citrate + CoA + H+ ⇌ Acetyl-CoA + H2O + Oxaloacetate  (cytoplasm)
   Genes: 992057.3.1604.peg

6. (S)-Malate:FAD oxidoreductase, EC 1.1.5.4
   FAD + L-malate ⇌ FADH2 + Oxaloacetate  (cytoplasm)
   Genes: WP_000061441.1 or DV47_RS02880

7. ITP oxaloacetate carboxy lyase adding ITP phosphoenolpyruvate forming, irreversible
   ITP(3-) + Oxaloacetate → CO2 + IDP(3-) + Phosphoenolpyruvate  (cytoplasm)
   Genes: DV47_RS06525

8. succinate dehyrdogenase, EC 1.3.99.1
   FADH2 + Ubiquinone-8 ⇌ FAD + Ubiquinol-8  (cytoplasm)
   Genes: DV47_RS03530 and DV47_RS03525

9. fumarate reductase, EC 1.3.99.1
   Fumarate + Menaquinol 8 → Menaquinone 8 + Succinate  (cytoplasm)
   Genes: 992057.3.176_22.peg or 992057.3.177_25.peg

10. succinate dehydrogenase, EC 1.3.5.2
   FAD + Succinate ⇌ FADH2 + Fumarate  (cytoplasm)
   Genes: (unknown gene and DV47_RS03530 and DV47_RS03525) or WP_000706010.1

11. fumarate reductase, EC 1.3.99.1
   2-Demethylmenaquinol 8 + Fumarate → 2-Demethylmenaquinone 8 + Succinate  (cytoplasm)
   Genes: 992057.3.176_22.peg or 992057.3.177_25.peg

12. fumarate reductase, EC 1.3.99.1
   Fumarate + Ubiquinol-8 → Ubiquinone-8 + Succinate  (cytoplasm)

13. Fumarase, EC 4.2.1.2
   Fumarate + H2O ⇌ L-malate  (cytoplasm)
   Genes: 992057.3.1293_36.peg

Genes: DV47_RS06205, 992057.3.176_22.peg, 992057.3.177_25.peg, 992057.3.1293_36.peg, 992057.3.1605_7.peg, WP_000061441.1, DV47_RS02880, DV47_RS06525, 992057.3.1604.peg, 992057.3.567_16.peg, 992057.3.568_14.peg, 992057.3.570_17.peg, DV47_RS03530, DV47_RS03525, WP_000706010.1

Subsystem: Citric acid cycle